Pathway: Metabolic pathways - Paenarthrobacter aurescens (part 1 of 7)
KEGG pathway aau01100
Organism: Paenarthrobacter aurescens (Prokaryotes > Bacteria > Actinomycetota > Paenarthrobacter)
The steps and any description are KEGG's general ones. This genome's genes are matched to them by orthology.
Class: Pathway map

## Citrate cycle (TCA cycle, Krebs cycle) (module M00009, complete in this genome)
(1) Acetyl-CoA + Oxaloacetate <=> Citrate. Citrate + CoA <=> Acetyl-CoA + H2O + Oxaloacetate (R00351, EC 2.3.3.1, 2.3.3.5). Catalysed by citrate synthase: gltA (AAur_2795); 2-methylcitrate synthase: gltA (AAur_1660), gltA (AAur_pTC20150).
(2) Citrate <=> Isocitrate. Citrate <=> cis-Aconitate + H2O (R01325, EC 4.2.1.3). Catalysed by aconitate hydratase: acnA (AAur_1789). Then: Isocitrate <=> cis-Aconitate + H2O (R01900, EC 4.2.1.3). Catalysed by aconitate hydratase: acnA. Alternatively: Citrate <=> Isocitrate (R01324, EC 4.2.1.3). Catalysed by aconitate hydratase: acnA.
(3) Isocitrate <=> 2-Oxoglutarate. Isocitrate + NADP+ <=> Oxalosuccinate + NADPH + H+ (R01899, EC 1.1.1.42). Catalysed by isocitrate dehydrogenase: AAur_1201. Then: Oxalosuccinate <=> 2-Oxoglutarate + CO2 (R00268, EC 1.1.1.42). Catalysed by isocitrate dehydrogenase: AAur_1201. Alternatively: Isocitrate + NADP+ <=> 2-Oxoglutarate + CO2 + NADPH + H+ (R00267, EC 1.1.1.42). Catalysed by isocitrate dehydrogenase: AAur_1201.
(4) 2-Oxoglutarate + Enzyme N6-(lipoyl)lysine => [Dihydrolipoyllysine-residue succinyltransferase] S-succinyldihydrolipoyllysine. 2-Oxoglutarate + Thiamin diphosphate <=> 3-Carboxy-1-hydroxypropyl-ThPP + CO2 (R00621, EC 1.2.4.2). Catalysed by multifunctional 2-oxoglutarate metabolism enzyme: sucA (AAur_2635). Then: 3-Carboxy-1-hydroxypropyl-ThPP + Enzyme N6-(lipoyl)lysine <=> [Dihydrolipoyllysine-residue succinyltransferase] S-succinyldihydrolipoyllysine + Thiamin diphosphate (R03316, EC 1.2.4.2). Catalysed by multifunctional 2-oxoglutarate metabolism enzyme: sucA. Alternatively: 2-Oxoglutarate + Enzyme N6-(lipoyl)lysine <=> [Dihydrolipoyllysine-residue succinyltransferase] S-succinyldihydrolipoyllysine + CO2 (R01700, EC 1.2.4.2). Catalysed by multifunctional 2-oxoglutarate metabolism enzyme: sucA.
(5) [Dihydrolipoyllysine-residue succinyltransferase] S-succinyldihydrolipoyllysine => Succinyl-CoA + Enzyme N6-(dihydrolipoyl)lysine. Succinyl-CoA + Enzyme N6-(dihydrolipoyl)lysine <=> CoA + [Dihydrolipoyllysine-residue succinyltransferase] S-succinyldihydrolipoyllysine (R02570, EC 2.3.1.61). Catalysed by multifunctional 2-oxoglutarate metabolism enzyme: sucA.
(6) Enzyme N6-(dihydrolipoyl)lysine <=> Enzyme N6-(lipoyl)lysine. Enzyme N6-(dihydrolipoyl)lysine + NAD+ <=> Enzyme N6-(lipoyl)lysine + NADH + H+ (R07618, EC 1.8.1.4). Catalysed by dihydrolipoyl dehydrogenase: lpdA (AAur_1756).
(7) Succinyl-CoA <=> Succinate. ATP + Succinate + CoA <=> ADP + Orthophosphate + Succinyl-CoA (R00405, EC 6.2.1.5). Catalysed by succinyl-CoA synthetase alpha subunit: sucD (AAur_1045); succinyl-CoA synthetase beta subunit: sucC (AAur_1044).
(8) Succinate <=> Fumarate. Quinone + Succinate <=> Hydroquinone + Fumarate (R02164, EC 1.3.5.1). Catalysed by succinate dehydrogenase flavoprotein subunit: AAur_0568, sdhA (AAur_1245); succinate dehydrogenase iron-sulfur subunit: sdhB (AAur_1244); succinate dehydrogenase cytochrome b subunit: sdhC (AAur_1247); succinate dehydrogenase membrane anchor subunit: AAur_1246.
(9) Fumarate <=> (S)-Malate. (S)-Malate <=> Fumarate + H2O (R01082, EC 4.2.1.2). Catalysed by fumarate hydratase, class II: fumC (AAur_1299).
(10) (S)-Malate <=> Oxaloacetate. (S)-Malate + NAD+ <=> Oxaloacetate + NADH + H+ (R00342, EC 1.1.1.37). Catalysed by malate dehydrogenase: mdh (AAur_0570). Alternatively: (S)-Malate + Quinone <=> Oxaloacetate + Hydroquinone (R00361, EC 1.1.5.4). Catalysed by malate dehydrogenase (quinone): mqo (AAur_2520).

## Tetrahydrofolate biosynthesis, GTP => THF (module M00126, complete in this genome)
(1) GTP <=> Formamidopyrimidine nucleoside triphosphate. GTP + H2O <=> Formamidopyrimidine nucleoside triphosphate (R00428, EC 3.5.4.16). Catalysed by GTP cyclohydrolase IA: folE (AAur_0139).
(2) Formamidopyrimidine nucleoside triphosphate <=> 2,5-Diaminopyrimidine nucleoside triphosphate. Formamidopyrimidine nucleoside triphosphate + H2O <=> 2,5-Diaminopyrimidine nucleoside triphosphate + Formate (R05046, EC 3.5.4.16). Catalysed by GTP cyclohydrolase IA: folE.
(3) 2,5-Diaminopyrimidine nucleoside triphosphate <=> 2,5-Diamino-6-(5'-triphosphoryl-3',4'-trihydroxy-2'-oxopentyl)-amino-4-oxopyrimidine (R05048, EC 3.5.4.16). Catalysed by GTP cyclohydrolase IA: folE.
(4) 2,5-Diamino-6-(5'-triphosphoryl-3',4'-trihydroxy-2'-oxopentyl)-amino-4-oxopyrimidine <=> 7,8-Dihydroneopterin 3'-triphosphate. 7,8-Dihydroneopterin 3'-triphosphate + H2O <=> 2,5-Diamino-6-(5'-triphosphoryl-3',4'-trihydroxy-2'-oxopentyl)-amino-4-oxopyrimidine (R04639, EC 3.5.4.16). Catalysed by GTP cyclohydrolase IA: folE.
(5) 7,8-Dihydroneopterin 3'-triphosphate <=> Dihydroneopterin phosphate. Reaction R04638. No gene is listed for this step.
(6) Dihydroneopterin phosphate <=> 7,8-Dihydroneopterin. Reaction R04621. No gene is listed for this step.
  Alternative to steps 5-6: 7,8-Dihydroneopterin 3'-triphosphate <=> 7,8-Dihydroneopterin. 7,8-Dihydroneopterin 3'-triphosphate + 3 H2O <=> 7,8-Dihydroneopterin + 3 Orthophosphate (R04620, EC 3.1.3.1). Catalysed by alkaline phosphatase D: AAur_3605.
(7) 7,8-Dihydroneopterin <=> 6-(Hydroxymethyl)-7,8-dihydropterin. 7,8-Dihydroneopterin <=> Glycolaldehyde + 6-(Hydroxymethyl)-7,8-dihydropterin (R03504, EC 4.1.2.25). Catalysed by 7,8-dihydroneopterin aldolase/epimerase/oxygenase: folB (AAur_0141).
(8) 6-(Hydroxymethyl)-7,8-dihydropterin <=> 6-Hydroxymethyl-7,8-dihydropterin diphosphate. ATP + 6-(Hydroxymethyl)-7,8-dihydropterin <=> AMP + 6-Hydroxymethyl-7,8-dihydropterin diphosphate (R03503, EC 2.7.6.3). Catalysed by 2-amino-4-hydroxy-6-hydroxymethyldihydropteridine diphosphokinase: folK (AAur_0142).
(9) From the product of step 7: 6-(Hydroxymethyl)-7,8-dihydropterin <=> Dihydropteroate. 6-(Hydroxymethyl)-7,8-dihydropterin + 4-Aminobenzoate <=> Dihydropteroate + H2O (R03066, EC 2.5.1.15). Catalysed by dihydropteroate synthase: folP (AAur_0140).
(10) From the product of step 8: 6-Hydroxymethyl-7,8-dihydropterin diphosphate <=> Dihydropteroate. 6-Hydroxymethyl-7,8-dihydropterin diphosphate + 4-Aminobenzoate <=> Diphosphate + Dihydropteroate (R03067, EC 2.5.1.15). Catalysed by dihydropteroate synthase: folP.
(11) Dihydropteroate <=> Dihydrofolate. ATP + Dihydropteroate + L-Glutamate <=> ADP + Orthophosphate + Dihydrofolate (R02237, EC 6.3.2.12, 6.3.2.17). Catalysed by dihydrofolate synthase / folylpolyglutamate synthase: folC (AAur_2373).
(12) Dihydrofolate <=> Tetrahydrofolate. Tetrahydrofolate + NAD+ <=> Dihydrofolate + NADH + H+ (R00936, EC 1.5.1.3). Catalysed by dihydrofolate reductase: folA (AAur_2993). Alternatively: Tetrahydrofolate + NADP+ <=> Dihydrofolate + NADPH + H+ (R00939, EC 1.5.1.3). Catalysed by dihydrofolate reductase: folA.

## Pentose phosphate pathway (Pentose phosphate cycle) (module M00004, complete in this genome)
(1) beta-D-Glucose 6-phosphate <=> D-Glucono-1,5-lactone 6-phosphate. beta-D-Glucose 6-phosphate + NADP+ <=> D-Glucono-1,5-lactone 6-phosphate + NADPH + H+ (R02736, EC 1.1.1.363, 1.1.1.49). Catalysed by glucose-6-phosphate 1-dehydrogenase: zwf (AAur_2094), zwf (AAur_2459). Alternatively: beta-D-Glucose 6-phosphate + NAD+ <=> D-Glucono-1,5-lactone 6-phosphate + NADH + H+ (R10907, EC 1.1.1.363). Catalysed by glucose-6-phosphate 1-dehydrogenase: zwf.
(2) D-Glucono-1,5-lactone 6-phosphate <=> 6-Phospho-D-gluconate. D-Glucono-1,5-lactone 6-phosphate + H2O <=> 6-Phospho-D-gluconate (R02035, EC 3.1.1.31). Catalysed by 6-phosphogluconolactonase: pgl (AAur_2092).
(3) 6-Phospho-D-gluconate <=> D-Ribulose 5-phosphate. 6-Phospho-D-gluconate + NADP+ <=> D-Ribulose 5-phosphate + CO2 + NADPH + H+ (R01528, EC 1.1.1.44). Catalysed by 6-phosphogluconate dehydrogenase: AAur_0003, gnd (AAur_2419). Alternatively: 6-Phospho-D-gluconate + NAD+ <=> D-Ribulose 5-phosphate + CO2 + NADH + H+ (R10221, EC 1.1.1.343). Catalysed by 6-phosphogluconate dehydrogenase: AAur_0003, gnd.
(4) D-Ribulose 5-phosphate <=> D-Xylulose 5-phosphate (R01529, EC 5.1.3.1). Catalysed by ribulose-phosphate 3-epimerase: rpe (AAur_1824).
(5) From the product of step 3: D-Ribulose 5-phosphate <=> D-Ribose 5-phosphate. D-Ribose 5-phosphate <=> D-Ribulose 5-phosphate (R01056, EC 5.3.1.6). Catalysed by ribose 5-phosphate isomerase B: rpiB (AAur_1103), rpiB (AAur_2387), rpiB (AAur_4136).
(6) D-Ribose 5-phosphate + D-Xylulose 5-phosphate <=> Sedoheptulose 7-phosphate + D-Glyceraldehyde 3-phosphate. Sedoheptulose 7-phosphate + D-Glyceraldehyde 3-phosphate <=> D-Ribose 5-phosphate + D-Xylulose 5-phosphate (R01641, EC 2.2.1.1). Catalysed by transketolase: AAur_0860, AAur_0861, tkt (AAur_2097), AAur_3583, AAur_3584, AAur_4130, AAur_4131.
(7) Sedoheptulose 7-phosphate + D-Glyceraldehyde 3-phosphate <=> D-Erythrose 4-phosphate + D-Fructose 6-phosphate (R08575, EC 2.2.1.2). Catalysed by transaldolase: tal (AAur_2096).
(8) D-Erythrose 4-phosphate + D-Xylulose 5-phosphate <=> D-Fructose 6-phosphate + D-Glyceraldehyde 3-phosphate. D-Fructose 6-phosphate + D-Glyceraldehyde 3-phosphate <=> D-Erythrose 4-phosphate + D-Xylulose 5-phosphate (R01067, EC 2.2.1.1). Catalysed by transketolase: AAur_0860, AAur_0861, tkt, AAur_3583, AAur_3584, AAur_4130, AAur_4131.
(9) D-Fructose 6-phosphate <=> alpha-D-Glucose 6-phosphate. alpha-D-Glucose 6-phosphate <=> D-Fructose 6-phosphate (R13199, EC 5.3.1.9). Catalysed by glucose-6-phosphate isomerase: pgi (AAur_2095).
(10) alpha-D-Glucose 6-phosphate <=> beta-D-Glucose 6-phosphate (R02739, EC 5.3.1.9). Catalysed by glucose-6-phosphate isomerase: pgi.

## Valine/isoleucine biosynthesis, pyruvate => valine / 2-oxobutanoate => isoleucine (module M00019, complete in this genome)
(1) Pyruvate <=> (S)-2-Acetolactate. (S)-2-Acetolactate + CO2 <=> 2 Pyruvate (R00226, EC 2.2.1.6). Catalysed by acetolactate synthase I/II/III large subunit: AAur_0745, AAur_1059, AAur_1932, ilvB (AAur_2509); acetolactate synthase I/III small subunit: ilvN (AAur_2508).
(2) (S)-2-Acetolactate <=> 3-Hydroxy-3-methyl-2-oxobutanoic acid (R05071, EC 1.1.1.86). Catalysed by ketol-acid reductoisomerase: ilvC (AAur_2507).
(3) 3-Hydroxy-3-methyl-2-oxobutanoic acid => (R)-2,3-Dihydroxy-3-methylbutanoate. (R)-2,3-Dihydroxy-3-methylbutanoate + NADP+ <=> 3-Hydroxy-3-methyl-2-oxobutanoic acid + NADPH + H+ (R04440, EC 1.1.1.86). Catalysed by ketol-acid reductoisomerase: ilvC.
  Alternative to steps 2-3: (S)-2-Acetolactate => (R)-2,3-Dihydroxy-3-methylbutanoate. (R)-2,3-Dihydroxy-3-methylbutanoate + NADP+ <=> (S)-2-Acetolactate + NADPH + H+ (R04439, EC 1.1.1.86). Catalysed by ketol-acid reductoisomerase: ilvC.
(4) (R)-2,3-Dihydroxy-3-methylbutanoate <=> 3-Methyl-2-oxobutanoic acid. (R)-2,3-Dihydroxy-3-methylbutanoate <=> 3-Methyl-2-oxobutanoic acid + H2O (R04441, EC 4.2.1.9). Catalysed by dihydroxy-acid dehydratase: ilvD (AAur_0356), ilvD (AAur_2510).
(5) 3-Methyl-2-oxobutanoic acid <=> L-Valine. L-Valine + 2-Oxoglutarate <=> 3-Methyl-2-oxobutanoic acid + L-Glutamate (R01214, EC 2.6.1.42). Catalysed by branched-chain amino acid aminotransferase: ilvE (AAur_2497).
(6) New starting compound: 2-Oxobutanoate <=> (S)-2-Aceto-2-hydroxybutanoate. Pyruvate + 2-Oxobutanoate <=> (S)-2-Aceto-2-hydroxybutanoate + CO2 (R08648, EC 2.2.1.6). Catalysed by acetolactate synthase I/II/III large subunit: AAur_0745, AAur_1059, AAur_1932, ilvB; acetolactate synthase I/III small subunit: ilvN.
(7) (S)-2-Aceto-2-hydroxybutanoate <=> (R)-3-Hydroxy-3-methyl-2-oxopentanoate (R05069, EC 1.1.1.86). Catalysed by ketol-acid reductoisomerase: ilvC.
(8) (R)-3-Hydroxy-3-methyl-2-oxopentanoate => (R)-2,3-Dihydroxy-3-methylpentanoate. (R)-2,3-Dihydroxy-3-methylpentanoate + NADP+ <=> (R)-3-Hydroxy-3-methyl-2-oxopentanoate + NADPH + H+ (R05068, EC 1.1.1.86). Catalysed by ketol-acid reductoisomerase: ilvC.
(9) (R)-2,3-Dihydroxy-3-methylpentanoate <=> (S)-3-Methyl-2-oxopentanoic acid. (R)-2,3-Dihydroxy-3-methylpentanoate <=> (S)-3-Methyl-2-oxopentanoic acid + H2O (R05070, EC 4.2.1.9). Catalysed by dihydroxy-acid dehydratase: ilvD.
(10) (S)-3-Methyl-2-oxopentanoic acid <=> L-Isoleucine. L-Isoleucine + 2-Oxoglutarate <=> (S)-3-Methyl-2-oxopentanoic acid + L-Glutamate (R02199, EC 2.6.1.42). Catalysed by branched-chain amino acid aminotransferase: ilvE.

## De novo purine biosynthesis, PRPP + glutamine => IMP (module M00048, complete in this genome)
(1) 5-Phospho-alpha-D-ribose 1-diphosphate + L-Glutamine <=> 5-Phosphoribosylamine. 5-Phosphoribosylamine + Diphosphate + L-Glutamate <=> L-Glutamine + 5-Phospho-alpha-D-ribose 1-diphosphate + H2O (R01072, EC 2.4.2.14). Catalysed by amidophosphoribosyltransferase: purF (AAur_3525).
(2) 5-Phosphoribosylamine <=> 5'-Phosphoribosylglycinamide. ATP + 5-Phosphoribosylamine + Glycine <=> ADP + Orthophosphate + 5'-Phosphoribosylglycinamide (R04144, EC 6.3.4.13). Catalysed by phosphoribosylamine---glycine ligase: purD (AAur_3384).
(3) 5'-Phosphoribosylglycinamide <=> 5'-Phosphoribosyl-N-formylglycinamide. 10-Formyltetrahydrofolate + 5'-Phosphoribosylglycinamide <=> Tetrahydrofolate + 5'-Phosphoribosyl-N-formylglycinamide (R04325, EC 2.1.2.2). Catalysed by phosphoribosylglycinamide formyltransferase 1: purN (AAur_1193).
(4) 5'-Phosphoribosyl-N-formylglycinamide <=> 2-(Formamido)-N1-(5'-phosphoribosyl)acetamidine. ATP + 5'-Phosphoribosyl-N-formylglycinamide + L-Glutamine + H2O <=> ADP + Orthophosphate + 2-(Formamido)-N1-(5'-phosphoribosyl)acetamidine + L-Glutamate (R04463, EC 6.3.5.3). Catalysed by phosphoribosylformylglycinamidine synthase subunit PurS: purS (AAur_0631); phosphoribosylformylglycinamidine synthase subunit PurQ / glutaminase: purQ (AAur_0630); phosphoribosylformylglycinamidine synthase subunit PurL: purL (AAur_0629).
(5) 2-(Formamido)-N1-(5'-phosphoribosyl)acetamidine <=> Aminoimidazole ribotide. ATP + 2-(Formamido)-N1-(5'-phosphoribosyl)acetamidine <=> ADP + Orthophosphate + Aminoimidazole ribotide (R04208, EC 6.3.3.1). Catalysed by phosphoribosylformylglycinamidine cyclo-ligase: purM (AAur_3526).
(6) Aminoimidazole ribotide <=> 5-Carboxyamino-1-(5-phospho-D-ribosyl)imidazole. ATP + Aminoimidazole ribotide + HCO3- <=> ADP + Orthophosphate + 5-Carboxyamino-1-(5-phospho-D-ribosyl)imidazole (R07404, EC 6.3.4.18). Catalysed by 5-(carboxyamino)imidazole ribonucleotide synthase: purK (AAur_1307).
(7) 5-Carboxyamino-1-(5-phospho-D-ribosyl)imidazole <=> 1-(5-Phospho-D-ribosyl)-5-amino-4-imidazolecarboxylate (R07405, EC 5.4.99.18). Catalysed by 5-(carboxyamino)imidazole ribonucleotide mutase: purE (AAur_1306).
(8) 1-(5-Phospho-D-ribosyl)-5-amino-4-imidazolecarboxylate <=> 1-(5'-Phosphoribosyl)-5-amino-4-(N-succinocarboxamide)-imidazole. ATP + 1-(5-Phospho-D-ribosyl)-5-amino-4-imidazolecarboxylate + L-Aspartate <=> ADP + Orthophosphate + 1-(5'-Phosphoribosyl)-5-amino-4-(N-succinocarboxamide)-imidazole (R04591, EC 6.3.2.6). Catalysed by phosphoribosylaminoimidazole-succinocarboxamide synthase: purC (AAur_3383).
(9) 1-(5'-Phosphoribosyl)-5-amino-4-(N-succinocarboxamide)-imidazole <=> 1-(5'-Phosphoribosyl)-5-amino-4-imidazolecarboxamide. 1-(5'-Phosphoribosyl)-5-amino-4-(N-succinocarboxamide)-imidazole <=> Fumarate + 1-(5'-Phosphoribosyl)-5-amino-4-imidazolecarboxamide (R04559, EC 4.3.2.2). Catalysed by adenylosuccinate lyase: purB (AAur_3897).
(10) 1-(5'-Phosphoribosyl)-5-amino-4-imidazolecarboxamide <=> 1-(5'-Phosphoribosyl)-5-formamido-4-imidazolecarboxamide. 10-Formyltetrahydrofolate + 1-(5'-Phosphoribosyl)-5-amino-4-imidazolecarboxamide <=> Tetrahydrofolate + 1-(5'-Phosphoribosyl)-5-formamido-4-imidazolecarboxamide (R04560, EC 2.1.2.3). Catalysed by phosphoribosylaminoimidazolecarboxamide formyltransferase / IMP cyclohydrolase: purH (AAur_1198).
(11) 1-(5'-Phosphoribosyl)-5-formamido-4-imidazolecarboxamide <=> IMP. IMP + H2O <=> 1-(5'-Phosphoribosyl)-5-formamido-4-imidazolecarboxamide (R01127, EC 3.5.4.10). Catalysed by phosphoribosylaminoimidazolecarboxamide formyltransferase / IMP cyclohydrolase: purH.

## Glycolysis (Embden-Meyerhof pathway), glucose => pyruvate (module M00001, complete in this genome)
(1) alpha-D-Glucose <=> alpha-D-Glucose 6-phosphate. ATP + alpha-D-Glucose <=> ADP + alpha-D-Glucose 6-phosphate (R01786, EC 2.7.1.2). Catalysed by glucokinase: AAur_0824, glk (AAur_1467), glk (AAur_1688). Alternatively: Polyphosphate + alpha-D-Glucose <=> Polyphosphate + alpha-D-Glucose 6-phosphate (R02189, EC 2.7.1.63). Catalysed by polyphosphate glucokinase: ppgK (AAur_1727).
(2) alpha-D-Glucose 6-phosphate <=> D-Fructose 6-phosphate. Reaction R13199 (pgi), as in step 9 of module M00004.
(3) D-Fructose 6-phosphate <=> D-Fructose 1,6-bisphosphate. ATP + D-Fructose 6-phosphate <=> ADP + D-Fructose 1,6-bisphosphate (R00756, EC 2.7.1.11). Catalysed by ATP-dependent phosphofructokinase / diphosphate-dependent phosphofructokinase: pfkA (AAur_2976).
(4) D-Fructose 1,6-bisphosphate <=> Glycerone phosphate + D-Glyceraldehyde 3-phosphate (R01068, EC 4.1.2.13). Catalysed by fructose-bisphosphate aldolase, class II: AAur_0352, fbaA (AAur_0555), AAur_1469.
(5) Glycerone phosphate <=> D-Glyceraldehyde 3-phosphate. D-Glyceraldehyde 3-phosphate <=> Glycerone phosphate (R01015, EC 5.3.1.1). Catalysed by triosephosphate isomerase (TIM): tpiA (AAur_2090).
(6) D-Glyceraldehyde 3-phosphate <=> 3-Phospho-D-glyceroyl phosphate. D-Glyceraldehyde 3-phosphate + Orthophosphate + NAD+ <=> 3-Phospho-D-glyceroyl phosphate + NADH + H+ (R01061, EC 1.2.1.12). Catalysed by glyceraldehyde 3-phosphate dehydrogenase (phosphorylating): gap (AAur_2088), gap (AAur_2411).
(7) 3-Phospho-D-glyceroyl phosphate <=> 3-Phospho-D-glycerate. ATP + 3-Phospho-D-glycerate <=> ADP + 3-Phospho-D-glyceroyl phosphate (R01512, EC 2.7.2.3). Catalysed by phosphoglycerate kinase: pgk (AAur_2089).
(8) 3-Phospho-D-glycerate <=> 2-Phospho-D-glycerate. 2-Phospho-D-glycerate <=> 3-Phospho-D-glycerate (R01518, EC 5.4.2.11). Catalysed by 2,3-bisphosphoglycerate-dependent phosphoglycerate mutase: gpm (AAur_0892).
(9) 2-Phospho-D-glycerate <=> Phosphoenolpyruvate. 2-Phospho-D-glycerate <=> Phosphoenolpyruvate + H2O (R00658, EC 4.2.1.11). Catalysed by enolase 1/2/3: eno (AAur_1263).
(10) Phosphoenolpyruvate <=> Pyruvate. ATP + Pyruvate <=> ADP + Phosphoenolpyruvate (R00200, EC 2.7.1.40). Catalysed by pyruvate kinase: pyk (AAur_1844).

## Histidine biosynthesis, PRPP => histidine (module M00026, complete in this genome)
(1) 5-Phospho-alpha-D-ribose 1-diphosphate <=> 1-(5-Phospho-D-ribosyl)-ATP. 1-(5-Phospho-D-ribosyl)-ATP + Diphosphate <=> ATP + 5-Phospho-alpha-D-ribose 1-diphosphate (R01071, EC 2.4.2.17). Catalysed by ATP phosphoribosyltransferase: hisG (AAur_1831).
(2) 1-(5-Phospho-D-ribosyl)-ATP <=> Phosphoribosyl-AMP. 1-(5-Phospho-D-ribosyl)-ATP + H2O <=> Phosphoribosyl-AMP + Diphosphate (R04035, EC 3.6.1.31). Catalysed by phosphoribosyl-ATP pyrophosphohydrolase: hisE (AAur_1830).
(3) Phosphoribosyl-AMP <=> 5-(5-Phospho-D-ribosylaminoformimino)-1-(5-phosphoribosyl)-imidazole-4-carboxamide. Phosphoribosyl-AMP + H2O <=> 5-(5-Phospho-D-ribosylaminoformimino)-1-(5-phosphoribosyl)-imidazole-4-carboxamide (R04037, EC 3.5.4.19). Catalysed by phosphoribosyl-AMP cyclohydrolase: hisI (AAur_1834).
(4) 5-(5-Phospho-D-ribosylaminoformimino)-1-(5-phosphoribosyl)-imidazole-4-carboxamide <=> N-(5'-Phospho-D-1'-ribulosylformimino)-5-amino-1-(5''-phospho-D-ribosyl)-4-imidazolecarboxamide (R04640, EC 5.3.1.16). Catalysed by phosphoribosyl isomerase A: AAur_1608.
(5) N-(5'-Phospho-D-1'-ribulosylformimino)-5-amino-1-(5''-phospho-D-ribosyl)-4-imidazolecarboxamide <=> D-erythro-1-(Imidazol-4-yl)glycerol 3-phosphate. N-(5'-Phospho-D-1'-ribulosylformimino)-5-amino-1-(5''-phospho-D-ribosyl)-4-imidazolecarboxamide + L-Glutamine <=> D-erythro-1-(Imidazol-4-yl)glycerol 3-phosphate + 1-(5'-Phosphoribosyl)-5-amino-4-imidazolecarboxamide + L-Glutamate (R04558, EC 4.3.2.10). Catalysed by imidazole glycerol-phosphate synthase subunit HisF: hisF (AAur_1832); imidazole glycerol-phosphate synthase subunit HisH: hisH (AAur_1606).
(6) D-erythro-1-(Imidazol-4-yl)glycerol 3-phosphate <=> 3-(Imidazol-4-yl)-2-oxopropyl phosphate. D-erythro-1-(Imidazol-4-yl)glycerol 3-phosphate <=> 3-(Imidazol-4-yl)-2-oxopropyl phosphate + H2O (R03457, EC 4.2.1.19). Catalysed by imidazoleglycerol-phosphate dehydratase: hisB (AAur_1605).
(7) 3-(Imidazol-4-yl)-2-oxopropyl phosphate <=> L-Histidinol phosphate. L-Histidinol phosphate + 2-Oxoglutarate <=> 3-(Imidazol-4-yl)-2-oxopropyl phosphate + L-Glutamate (R03243, EC 2.6.1.9). Catalysed by histidinol-phosphate aminotransferase: hisC (AAur_1604), AAur_3894.
(8) L-Histidinol phosphate <=> L-Histidinol. L-Histidinol phosphate + H2O <=> L-Histidinol + Orthophosphate (R03013, EC 3.1.3.15). Catalysed by histidinol-phosphatase: AAur_2645.
(9) L-Histidinol <=> L-Histidinal. L-Histidinol + NAD+ <=> L-Histidinal + NADH + H+ (R03012, EC 1.1.1.23). Catalysed by histidinol dehydrogenase: hisD (AAur_1724).
(10) L-Histidinal <=> L-Histidine. L-Histidinal + H2O + NAD+ <=> L-Histidine + NADH + H+ (R01163, EC 1.1.1.23). Catalysed by histidinol dehydrogenase: hisD.

## Lysine biosynthesis, succinyl-DAP pathway, aspartate => lysine (module M00016, complete in this genome)
(1) L-Aspartate <=> 4-Phospho-L-aspartate. ATP + L-Aspartate <=> ADP + 4-Phospho-L-aspartate (R00480, EC 2.7.2.4). Catalysed by aspartate kinase: ask (AAur_0661).
(2) 4-Phospho-L-aspartate <=> L-Aspartate 4-semialdehyde. L-Aspartate 4-semialdehyde + Orthophosphate + NADP+ <=> 4-Phospho-L-aspartate + NADPH + H+ (R02291, EC 1.2.1.11). Catalysed by aspartate-semialdehyde dehydrogenase: asd (AAur_2995).
(3) L-Aspartate 4-semialdehyde <=> (2S,4S)-4-Hydroxy-2,3,4,5-tetrahydrodipicolinate. L-Aspartate 4-semialdehyde + Pyruvate <=> (2S,4S)-4-Hydroxy-2,3,4,5-tetrahydrodipicolinate + H2O (R10147, EC 4.3.3.7). Catalysed by 4-hydroxy-tetrahydrodipicolinate synthase: AAur_0825, AAur_1077, dapA (AAur_1586), AAur_3966.
(4) (2S,4S)-4-Hydroxy-2,3,4,5-tetrahydrodipicolinate <=> 2,3,4,5-Tetrahydrodipicolinate. 2,3,4,5-Tetrahydrodipicolinate + NAD+ + H2O <=> (2S,4S)-4-Hydroxy-2,3,4,5-tetrahydrodipicolinate + NADH + H+ (R04198, EC 1.17.1.8). Catalysed by 4-hydroxy-tetrahydrodipicolinate reductase: dapB (AAur_1582). Alternatively: 2,3,4,5-Tetrahydrodipicolinate + NADP+ + H2O <=> (2S,4S)-4-Hydroxy-2,3,4,5-tetrahydrodipicolinate + NADPH + H+ (R04199, EC 1.17.1.8). Catalysed by 4-hydroxy-tetrahydrodipicolinate reductase: dapB.
(5) 2,3,4,5-Tetrahydrodipicolinate <=> N-Succinyl-2-L-amino-6-oxoheptanedioate. Succinyl-CoA + 2,3,4,5-Tetrahydrodipicolinate + H2O <=> CoA + N-Succinyl-2-L-amino-6-oxoheptanedioate (R04365, EC 2.3.1.117). Catalysed by 2,3,4,5-tetrahydropyridine-2,6-dicarboxylate N-succinyltransferase: AAur_2790.
(6) N-Succinyl-2-L-amino-6-oxoheptanedioate <=> N-Succinyl-LL-2,6-diaminoheptanedioate. N-Succinyl-LL-2,6-diaminoheptanedioate + 2-Oxoglutarate <=> N-Succinyl-2-L-amino-6-oxoheptanedioate + L-Glutamate (R04475, EC 2.6.1.17). Catalysed by acetylornithine/N-succinyldiaminopimelate aminotransferase: argD (AAur_1634); N-succinyldiaminopimelate aminotransferase: AAur_2474.
(7) N-Succinyl-LL-2,6-diaminoheptanedioate <=> LL-2,6-Diaminoheptanedioate. N-Succinyl-LL-2,6-diaminoheptanedioate + H2O <=> Succinate + LL-2,6-Diaminoheptanedioate (R02734, EC 3.5.1.18). Catalysed by succinyl-diaminopimelate desuccinylase: dapE (AAur_2789).
(8) LL-2,6-Diaminoheptanedioate <=> meso-2,6-Diaminoheptanedioate (R02735, EC 5.1.1.7). Catalysed by diaminopimelate epimerase: dapF (AAur_1599).
(9) meso-2,6-Diaminoheptanedioate <=> L-Lysine. meso-2,6-Diaminoheptanedioate <=> L-Lysine + CO2 (R00451, EC 4.1.1.20). Catalysed by diaminopimelate decarboxylase: lysA (AAur_2613).

## Gluconeogenesis, oxaloacetate => fructose-6P (module M00003, complete in this genome)
(1) Oxaloacetate <=> Phosphoenolpyruvate. GTP + Oxaloacetate <=> GDP + Phosphoenolpyruvate + CO2 (R00431, EC 4.1.1.32). Catalysed by phosphoenolpyruvate carboxykinase (GTP): AAur_0832. Alternatively: ITP + Oxaloacetate <=> IDP + Phosphoenolpyruvate + CO2 (R00726, EC 4.1.1.32). Catalysed by phosphoenolpyruvate carboxykinase (GTP): AAur_0832.
(2) Phosphoenolpyruvate <=> 2-Phospho-D-glycerate. Reaction R00658 (eno), as in step 9 of module M00001.
(3) 2-Phospho-D-glycerate <=> 3-Phospho-D-glycerate. Reaction R01518 (gpm), as in step 8 of module M00001.
(4) 3-Phospho-D-glycerate <=> 3-Phospho-D-glyceroyl phosphate. Reaction R01512 (pgk), as in step 7 of module M00001.
(5) 3-Phospho-D-glyceroyl phosphate <=> D-Glyceraldehyde 3-phosphate. Reaction R01061 (gap), as in step 6 of module M00001.
(6) D-Glyceraldehyde 3-phosphate <=> Glycerone phosphate. Reaction R01015 (tpiA), as in step 5 of module M00001.
(7) Glycerone phosphate + D-Glyceraldehyde 3-phosphate <=> D-Fructose 1,6-bisphosphate. Reaction R01068 (AAur_0352, fbaA, AAur_1469), as in step 4 of module M00001.
(8) D-Fructose 1,6-bisphosphate <=> D-Fructose 6-phosphate. D-Fructose 1,6-bisphosphate + H2O <=> D-Fructose 6-phosphate + Orthophosphate (R00762, EC 3.1.3.11). Catalysed by fructose-1,6-bisphosphatase II: glpX (AAur_1302).

## Deoxyribonucleotide biosynthesis, ADP/GDP/CDP/UDP => dATP/dGTP/dCTP/dUTP (module M00053, complete in this genome)
(1) ADP <=> dADP. dADP + Thioredoxin disulfide + H2O <=> Thioredoxin + ADP (R02017, EC 1.17.4.1). Catalysed by ribonucleoside-diphosphate reductase alpha chain: AAur_2339; ribonucleoside-diphosphate reductase beta chain: AAur_2338.
(2) dADP <=> dATP. ATP + dADP <=> ADP + dATP (R01137, EC 2.7.4.6). Catalysed by nucleoside-diphosphate kinase: ndk (AAur_2371).
(3) New starting compound: GDP <=> dGDP. dGDP + Thioredoxin disulfide + H2O <=> GDP + Thioredoxin (R02019, EC 1.17.4.1). Catalysed by ribonucleoside-diphosphate reductase alpha chain: AAur_2339; ribonucleoside-diphosphate reductase beta chain: AAur_2338.
(4) dGDP <=> dGTP. ATP + dGDP <=> ADP + dGTP (R01857, EC 2.7.4.6). Catalysed by nucleoside-diphosphate kinase: ndk.
(5) New starting compound: CDP <=> dCDP. dCDP + Thioredoxin disulfide + H2O <=> Thioredoxin + CDP (R02024, EC 1.17.4.1). Catalysed by ribonucleoside-diphosphate reductase alpha chain: AAur_2339; ribonucleoside-diphosphate reductase beta chain: AAur_2338.
(6) dCDP <=> dCTP. ATP + dCDP <=> ADP + dCTP (R02326, EC 2.7.4.6). Catalysed by nucleoside-diphosphate kinase: ndk.
(7) New starting compound: UDP <=> dUDP. dUDP + Thioredoxin disulfide + H2O <=> Thioredoxin + UDP (R02018, EC 1.17.4.1). Catalysed by ribonucleoside-diphosphate reductase alpha chain: AAur_2339; ribonucleoside-diphosphate reductase beta chain: AAur_2338.
(8) dUDP <=> dUTP. ATP + dUDP <=> ADP + dUTP (R02331, EC 2.7.4.6). Catalysed by nucleoside-diphosphate kinase: ndk.

## Siroheme biosynthesis, glutamyl-tRNA => siroheme (module M00846, complete in this genome)
(1) L-Glutamyl-tRNA(Glu) <=> (S)-4-Amino-5-oxopentanoate. L-Glutamyl-tRNA(Glu) + NADPH + H+ <=> (S)-4-Amino-5-oxopentanoate + tRNA(Glu) + NADP+ (R04109, EC 1.2.1.70). Catalysed by glutamyl-tRNA reductase: hemA (AAur_2756).
(2) (S)-4-Amino-5-oxopentanoate <=> 5-Aminolevulinate. 5-Aminolevulinate <=> (S)-4-Amino-5-oxopentanoate (R02272, EC 5.4.3.8). Catalysed by glutamate-1-semialdehyde 2,1-aminomutase: hemL (AAur_2747).
(3) 5-Aminolevulinate <=> Porphobilinogen. 2 5-Aminolevulinate <=> Porphobilinogen + 2 H2O (R00036, EC 4.2.1.24). Catalysed by porphobilinogen synthase: hemB (AAur_2749).
(4) Porphobilinogen <=> Hydroxymethylbilane. 4 Porphobilinogen + H2O <=> Hydroxymethylbilane + 4 Ammonia (R00084, EC 2.5.1.61). Catalysed by hydroxymethylbilane synthase: hemC (AAur_2751).
(5) Hydroxymethylbilane <=> Uroporphyrinogen III. Hydroxymethylbilane <=> Uroporphyrinogen III + H2O (R03165, EC 4.2.1.75). Catalysed by uroporphyrinogen-III synthase: AAur_1396.
(6) Uroporphyrinogen III <=> Precorrin 2. 2 S-Adenosyl-L-methionine + Uroporphyrinogen III <=> 2 S-Adenosyl-L-homocysteine + Precorrin 2 (R03194, EC 2.1.1.107). Catalysed by uroporphyrin-III C-methyltransferase / precorrin-2 dehydrogenase / sirohydrochlorin ferrochelatase: cobA (AAur_3076); uroporphyrin-III C-methyltransferase: cobA (AAur_1397).
(7) Precorrin 2 <=> Sirohydrochlorin. Precorrin 2 + NAD+ <=> Sirohydrochlorin + NADH + H+ (R03947, EC 1.3.1.76). Catalysed by uroporphyrin-III C-methyltransferase / precorrin-2 dehydrogenase / sirohydrochlorin ferrochelatase: cobA.
(8) Sirohydrochlorin <=> Siroheme. Siroheme + 2 H+ <=> Fe2+ + Sirohydrochlorin (R02864, EC 4.99.1.4). Catalysed by uroporphyrin-III C-methyltransferase / precorrin-2 dehydrogenase / sirohydrochlorin ferrochelatase: cobA.

## Methylcitrate cycle (module M00982, complete in this genome)
(1) Oxaloacetate + Propanoyl-CoA <=> 2-Methylcitrate. 2-Methylcitrate + CoA <=> Propanoyl-CoA + Oxaloacetate + H2O (R00931, EC 2.3.3.5). Catalysed by 2-methylcitrate synthase: gltA.
(2) 2-Methylcitrate <=> 2-Methyl-trans-aconitate. Reaction R11263. No gene is listed for this step.
(3) 2-Methyl-trans-aconitate <=> (Z)-But-2-ene-1,2,3-tricarboxylate. Reaction R11264. No gene is listed for this step.
  Alternative to steps 2-3: 2-Methylcitrate <=> (Z)-But-2-ene-1,2,3-tricarboxylate. 2-Methylcitrate <=> (Z)-But-2-ene-1,2,3-tricarboxylate + H2O (R04424, EC 4.2.1.79). Catalysed by 2-methylcitrate dehydratase: AAur_1662, AAur_pTC20152.
(4) (Z)-But-2-ene-1,2,3-tricarboxylate <=> (2S,3R)-3-Hydroxybutane-1,2,3-tricarboxylate. (2S,3R)-3-Hydroxybutane-1,2,3-tricarboxylate <=> (Z)-But-2-ene-1,2,3-tricarboxylate + H2O (R04425, EC 4.2.1.99). Catalysed by aconitate hydratase A / 2-methylisocitrate dehydratase: acnA.
(5) (2S,3R)-3-Hydroxybutane-1,2,3-tricarboxylate <=> Succinate. (2S,3R)-3-Hydroxybutane-1,2,3-tricarboxylate <=> Pyruvate + Succinate (R00409, EC 4.1.3.30). Catalysed by isocitrate/methylisocitrate lyase: aceA (AAur_0722); methylisocitrate lyase: prpB (AAur_1661), prpB (AAur_pTC20151).
(6) Succinate <=> Fumarate. Reaction R02164 (AAur_0568, sdhA, sdhB, sdhC, AAur_1246), as in step 8 of module M00009.
(7) Fumarate <=> (S)-Malate. Reaction R01082 (fumC), as in step 9 of module M00009.
(8) (S)-Malate <=> Oxaloacetate. Reaction R00342 (mdh), as in step 10 of module M00009. Alternatively: Reaction R00361 (mqo), as in step 10 of module M00009.

## Shikimate pathway, phosphoenolpyruvate + erythrose-4P => chorismate (module M00022, complete in this genome)
(1) Phosphoenolpyruvate + D-Erythrose 4-phosphate <=> 2-Dehydro-3-deoxy-D-arabino-heptonate 7-phosphate. Phosphoenolpyruvate + D-Erythrose 4-phosphate + H2O <=> 2-Dehydro-3-deoxy-D-arabino-heptonate 7-phosphate + Orthophosphate (R01826, EC 2.5.1.54). Catalysed by 3-deoxy-7-phosphoheptulonate synthase: AAur_1693, AAur_3302.
(2) 2-Dehydro-3-deoxy-D-arabino-heptonate 7-phosphate <=> 3-Dehydroquinate. 2-Dehydro-3-deoxy-D-arabino-heptonate 7-phosphate <=> 3-Dehydroquinate + Orthophosphate (R03083, EC 4.2.3.4). Catalysed by 3-dehydroquinate synthase: aroB (AAur_2275).
(3) 3-Dehydroquinate <=> 3-Dehydroshikimate. 3-Dehydroquinate <=> 3-Dehydroshikimate + H2O (R03084, EC 4.2.1.10). Catalysed by 3-dehydroquinate dehydratase II: aroQ (AAur_3363).
(4) 3-Dehydroshikimate <=> Shikimate. Shikimate + NADP+ <=> 3-Dehydroshikimate + NADPH + H+ (R02413, EC 1.1.1.25). Catalysed by shikimate dehydrogenase: aroE (AAur_2878).
(5) Shikimate <=> Shikimate 3-phosphate. ATP + Shikimate <=> ADP + Shikimate 3-phosphate (R02412, EC 2.7.1.71). Catalysed by shikimate kinase: aroK (AAur_2276).
(6) Shikimate 3-phosphate <=> 5-O-(1-Carboxyvinyl)-3-phosphoshikimate. Phosphoenolpyruvate + Shikimate 3-phosphate <=> Orthophosphate + 5-O-(1-Carboxyvinyl)-3-phosphoshikimate (R03460, EC 2.5.1.19). Catalysed by 3-phosphoshikimate 1-carboxyvinyltransferase: aroA (AAur_2643).
(7) 5-O-(1-Carboxyvinyl)-3-phosphoshikimate <=> Chorismate. 5-O-(1-Carboxyvinyl)-3-phosphoshikimate <=> Chorismate + Orthophosphate (R01714, EC 4.2.3.5). Catalysed by chorismate synthase: aroF (AAur_2277).

## NAD biosynthesis, aspartate => quinolinate => NAD (module M00115, complete in this genome)
(1) L-Aspartate <=> Iminoaspartate. L-Aspartate + Oxygen <=> Iminoaspartate + Hydrogen peroxide (R00481, EC 1.4.3.16). Catalysed by L-aspartate oxidase: nadB (AAur_2533). Alternatively: L-Aspartate + NAD+ <=> Iminoaspartate + NADH + H+ (R07410, EC 1.4.1.21). Catalysed by aspartate dehydrogenase: AAur_1938. Alternatively: L-Aspartate + NADP+ <=> Iminoaspartate + NADPH + H+ (R07407, EC 1.4.1.21). Catalysed by aspartate dehydrogenase: AAur_1938.
(2) Iminoaspartate <=> Quinolinate. Quinolinate + 2 H2O + Orthophosphate <=> Iminoaspartate + Glycerone phosphate (R04292, EC 2.5.1.72). Catalysed by quinolinate synthase: nadA (AAur_2534).
(3) Quinolinate <=> Nicotinate D-ribonucleotide. Nicotinate D-ribonucleotide + Diphosphate + CO2 <=> Quinolinate + 5-Phospho-alpha-D-ribose 1-diphosphate (R03348, EC 2.4.2.19). Catalysed by nicotinate-nucleotide pyrophosphorylase (carboxylating): nadC (AAur_2532).
(4) Nicotinate D-ribonucleotide <=> Deamino-NAD+. ATP + Nicotinate D-ribonucleotide <=> Diphosphate + Deamino-NAD+ (R03005, EC 2.7.7.18). Catalysed by nicotinate-nucleotide adenylyltransferase: nadD (AAur_2361).
(5) Deamino-NAD+ <=> NAD+. ATP + Deamino-NAD+ + Ammonia <=> AMP + Diphosphate + NAD+ (R00189, EC 6.3.1.5). Catalysed by NAD+ synthase: nadE (AAur_0519).

## UDP-MurNAc biosynthesis, Fru-6P => UDP-MurNAc (module M00995, complete in this genome)
(1) D-Fructose 6-phosphate <=> D-Glucosamine 6-phosphate. L-Glutamine + D-Fructose 6-phosphate <=> L-Glutamate + D-Glucosamine 6-phosphate (R00768, EC 2.6.1.16). Catalysed by glutamine---fructose-6-phosphate transaminase (isomerizing): glmS (AAur_2900).
(2) D-Glucosamine 6-phosphate <=> alpha-D-Glucosamine 1-phosphate. alpha-D-Glucosamine 1-phosphate <=> D-Glucosamine 6-phosphate (R02060, EC 5.4.2.10). Catalysed by phosphoglucosamine mutase: glmM (AAur_2903).
(3) alpha-D-Glucosamine 1-phosphate <=> N-Acetyl-alpha-D-glucosamine 1-phosphate. Acetyl-CoA + alpha-D-Glucosamine 1-phosphate <=> CoA + N-Acetyl-alpha-D-glucosamine 1-phosphate (R05332, EC 2.3.1.157). Catalysed by bifunctional UDP-N-acetylglucosamine pyrophosphorylase / glucosamine-1-phosphate N-acetyltransferase: AAur_1343.
